Glycerolipid metabolism in Bacteroides finegoldii
Subsystem of 338188.169 (emmamglass/ProbioticsAndWomensHealth), a genome-scale metabolic model of Bacteroides finegoldii. It holds 4 reactions and 12 genes.
The model file names no subsystems; reactions are grouped by the subsystem or pathway that their identifiers have in BiGG, VMH, KEGG or MetaCyc, so a group may be only a fragment of its pathway.
The model names genes by KEGG entries, such as bth:BT_3131. These are probably homologs, not this organism's own genes.

1. Digalactosyl-diacylglycerol galactohydrolase, EC 3.2.1.22
   2,3-Di-O-acyl-1-O-(6-O-alpha-D-galactosyl-beta-D-galactosyl)-D- glycerol + H2O ⇌ MGDG + alpha-D-Galactose  (cytosol)
   Genes: bth:BT_3131 or orh:Ornrh_1411 or boa:Bovatus_02938

2. Phosphatidylglycerol:Membrane-Derived-Oligosaccharide-D-Glucose Glycerophosphotransferase, EC 2.7.8.20
   Diglucosyl-diacylglycerol + Phosphatidylglycerol ⇌ Glycerophosphoglycoglycerolipid + 1,2-Diacyl-sn-glycerol  (cytosol)
   Genes: cohn:KCTCHS21_57100 or tfo:BFO_2021 or ppsc:EHS13_33055 or ada:A5CPEGH6_23840

3. ATP:1,2-diacylglycerol 3-phosphotransferase, EC 2.7.1.107
   ATP + 1,2-Diacyl-sn-glycerol ⇌ ADP + H+ + 1,2-diacyl-sn-glycerol 3-phosphate  (cytosol)
   Genes: boa:Bovatus_00776 or bcae:A4V03_02920

4. UDPglucose:1,2-diacylglycerol 3-D-glucosyltransferase, EC 2.4.1.157, 2.4.1.336
   UDP-glucose + 1,2-Diacyl-sn-glycerol ⇌ Glcbeta1->3acyl2Gro + UDP  (cytosol)
   Genes: sli:Slin_3861 or lep:Lepto7376_1271 or mbf:BHV42_03375

Genes: boa:Bovatus_00776, bcae:A4V03_02920, sli:Slin_3861, lep:Lepto7376_1271, mbf:BHV42_03375, bth:BT_3131, orh:Ornrh_1411, boa:Bovatus_02938, cohn:KCTCHS21_57100, tfo:BFO_2021, ppsc:EHS13_33055, ada:A5CPEGH6_23840